Cardiolipin Biosynthesis CL(a-13:0/14:0/24:0/a-25:0) (SMP0675355)

Organism: Rattus norvegicus
Category: Metabolite Pathway / Metabolic
Propagated by homology from SMP0230686

Summary:
Cardiolipin (CL) is an important component of the inner mitochondrial membrane where it constitutes about 20% of the total lipid composition. It is essential for the optimal function of numerous enzymes that are involved in mitochondrial energy metabolism (Wikipedia). Cardiolipin biosynthesis occurs mainly in the mitochondria, but there also exists an alternative synthesis route for CDP-diacylglycerol that takes place in the endoplasmic reticulum. This second route may supplement this pathway. All membrane-localized enzymes are coloured dark green in the image. First, dihydroxyacetone phosphate (or glycerone phosphate) from glycolysis is used by the cytosolic enzyme glycerol-3-phosphate dehydrogenase [NAD(+)] to synthesize sn-glycerol 3-phosphate. Second, the mitochondrial outer membrane enzyme glycerol-3-phosphate acyltransferase esterifies an acyl-group to the sn-1 position of sn-glycerol 3-phosphate to form 1-acyl-sn-glycerol 3-phosphate (lysophosphatidic acid or LPA). Third, the enzyme 1-acyl-sn-glycerol-3-phosphate acyltransferase converts LPA into phosphatidic acid (PA or 1,2-diacyl-sn-glycerol 3-phosphate) by esterifying an acyl-group to the sn-2 position of the glycerol backbone. PA is then transferred to the inner mitochondrial membrane to continue cardiolipin synthesis. Fourth, magnesium-dependent phosphatidate cytidylyltransferase catalyzes the conversion of PA into CDP-diacylglycerol. Fifth, CDP-diacylglycerol--glycerol-3-phosphate 3-phosphatidyltransferase synthesizes phosphatidylglycerophosphate (PGP). Sixth, phosphatidylglycerophosphatase and protein-tyrosine phosphatase dephosphorylates PGP to form phosphatidylglycerol (PG). Last, cardiolipin synthase catalyzes the synthesis of cardiolipin by transferring a phosphatidyl group from a second CDP-diacylglycerol to PG. It requires a divalent metal cation cofactor.

References:
PMID 15057822, PMID 22673903, PMID 15489334, PMID 15632090